Cardiolipin Biosynthesis CL(i-12:0/a-13:0/i-17:0/i-18:0) (SMP0049654, PW050562)

Organism: Homo sapiens
Category: Disease

Reactions and transport
1. NADH + Dihydroxyacetone phosphate + Hydrogen Ion => NAD + Glycerol 3-phosphate; catalysed by Glycerol-3-phosphate dehydrogenase [NAD(+)], cytoplasmic (GPD1)
2. Isododecanoyl-CoA + Glycerol 3-phosphate => Coenzyme A + LPA(i-12:0/0:0); catalysed by Glycerol-3-phosphate acyltransferase 1, mitochondrial (GPAM)
3. LPA(i-12:0/0:0) + Anteisotridecanoyl-CoA => Coenzyme A + PA(i-12:0/a-13:0); catalysed by 1-acyl-sn-glycerol-3-phosphate acyltransferase epsilon (AGPAT5)
4. Cytidine triphosphate + PA(i-12:0/a-13:0) => CDP-DG(i-12:0/a-13:0) + Pyrophosphate; catalysed by Phosphatidate cytidylyltransferase 2 (CDS2); EC 2.7.7.41
5. CDP-DG(i-12:0/a-13:0) + Glycerol 3-phosphate => Cytidine monophosphate + PGP(i-12:0/a-13:0); catalysed by CDP-diacylglycerol--glycerol-3-phosphate 3-phosphatidyltransferase, mitochondrial (PGS1); EC 2.7.8.5
6. Water + PGP(i-12:0/a-13:0) => PG(i-12:0/a-13:0) + Phosphate; catalysed by Phosphatidylglycerophosphatase and protein-tyrosine phosphatase 1 (PTPMT1)
7. CDP-DG(i-17:0/i-18:0) + PG(i-12:0/a-13:0) => Cytidine monophosphate + CL(i-12:0/a-13:0/i-17:0/i-18:0); catalysed by Cardiolipin synthase (CRLS1)

Linked pathways
Glycolysis via Dihydroxyacetone phosphate

Proteins
Phosphatidate cytidylyltransferase 2 (CDS2, O95674); Cardiolipin synthase (CRLS1, Q9UJA2); CDP-diacylglycerol--glycerol-3-phosphate 3-phosphatidyltransferase, mitochondrial (PGS1, Q32NB8); Glycerol-3-phosphate acyltransferase 1, mitochondrial (GPAM, Q9HCL2); Glycerol-3-phosphate dehydrogenase [NAD(+)], cytoplasmic (GPD1, P21695); Phosphatidylglycerophosphatase and protein-tyrosine phosphatase 1 (PTPMT1, Q8WUK0); 1-acyl-sn-glycerol-3-phosphate acyltransferase epsilon (AGPAT5, Q9NUQ2)

Metabolites
Anteisotridecanoyl-CoA; CDP-DG(i-12:0/a-13:0); CDP-DG(i-17:0/i-18:0); CL(i-12:0/a-13:0/i-17:0/i-18:0); Coenzyme A; Cytidine monophosphate; Cytidine triphosphate; Dihydroxyacetone phosphate; Glycerol 3-phosphate; Hydrogen Ion; Isododecanoyl-CoA; LPA(i-12:0/0:0); NAD; NADH; PA(i-12:0/a-13:0); PG(i-12:0/a-13:0); PGP(i-12:0/a-13:0); Phosphate; Pyrophosphate; Water

Description
Cardiolipin (CL) is an important component of the inner mitochondrial membrane where it constitutes about 20% of the total lipid composition. It is essential for the optimal function of numerous enzymes that are involved in mitochondrial energy metabolism. (Wikipedia) Cardiolipin biosynthesis occurs mainly in the mitochondria, but there also exists an alternative synthesis route for CDP-diacylglycerol that takes place in the endoplasmic reticulum. This second route may supplement this pathway. All membrane-localized enzymes are coloured dark green in the image. First, dihydroxyacetone phosphate (or glycerone phosphate) from glycolysis is used by the cytosolic enzyme glycerol-3-phosphate dehydrogenase [NAD(+)] to synthesize sn-glycerol 3-phosphate. Second, the mitochondrial outer membrane enzyme glycerol-3-phosphate acyltransferase esterifies an acyl-group to the sn-1 position of sn-glycerol 3-phosphate to form 1-acyl-sn-glycerol 3-phosphate (lysophosphatidic acid or LPA). Third, the enzyme 1-acyl-sn-glycerol-3-phosphate acyltransferase converts LPA into phosphatidic acid (PA or 1,2-diacyl-sn-glycerol 3-phosphate) by esterifying an acyl-group to the sn-2 position of the glycerol backbone. PA is then transferred to the inner mitochondrial membrane to continue cardiolipin synthesis. Fourth, magnesium-dependent phosphatidate cytidylyltransferase catalyzes the conversion of PA into CDP-diacylglycerol. Fifth, CDP-diacylglycerol--glycerol-3-phosphate 3-phosphatidyltransferase synthesizes phosphatidylglycerophosphate (PGP). Sixth, phosphatidylglycerophosphatase and protein-tyrosine phosphatase dephosphorylates PGP to form phosphatidylglycerol (PG). Last, cardiolipin synthase catalyzes the synthesis of cardiolipin by transferring a phosphatidyl group from a second CDP-diacylglycerol to PG. It requires a divalent metal cation cofactor. Newly synthesized cardiolipins undergo remodeling, a process carried out by the enzyme tafazzin. A mutated tafazzin gene disrupts this post-synthetic remodeling and causes Barth syndrome (BTHS), an X-linked human disease (PMID: 16973164). BTHS patients seem to lack acyl specificity and consequently, many potential cardiolipin species can exist (PMID: 16226238).

References
PMID 16678169, PMID 21173190, PMID 22409430, PMID 18238778, PMID 16460752, PMID 24549054, PMID 7772607, PMID 14702039, PMID 17974005